Cardiolipin Biosynthesis CL(i-14:0/i-19:0/a-21:0/i-22:0) (PW554082)

Organism: Mus musculus
Category: Metabolic
Propagated by homology from PW495817

Description
Cardiolipin (CL) is an important component of the inner mitochondrial membrane where it constitutes about 20% of the total lipid composition. It is essential for the optimal function of numerous enzymes that are involved in mitochondrial energy metabolism (Wikipedia). Cardiolipin biosynthesis occurs mainly in the mitochondria, but there also exists an alternative synthesis route for CDP-diacylglycerol that takes place in the endoplasmic reticulum. This second route may supplement this pathway. All membrane-localized enzymes are coloured dark green in the image. First, dihydroxyacetone phosphate (or glycerone phosphate) from glycolysis is used by the cytosolic enzyme glycerol-3-phosphate dehydrogenase [NAD(+)] to synthesize sn-glycerol 3-phosphate. Second, the mitochondrial outer membrane enzyme glycerol-3-phosphate acyltransferase esterifies an acyl-group to the sn-1 position of sn-glycerol 3-phosphate to form 1-acyl-sn-glycerol 3-phosphate (lysophosphatidic acid or LPA). Third, the enzyme 1-acyl-sn-glycerol-3-phosphate acyltransferase converts LPA into phosphatidic acid (PA or 1,2-diacyl-sn-glycerol 3-phosphate) by esterifying an acyl-group to the sn-2 position of the glycerol backbone. PA is then transferred to the inner mitochondrial membrane to continue cardiolipin synthesis. Fourth, magnesium-dependent phosphatidate cytidylyltransferase catalyzes the conversion of PA into CDP-diacylglycerol. Fifth, CDP-diacylglycerol--glycerol-3-phosphate 3-phosphatidyltransferase synthesizes phosphatidylglycerophosphate (PGP). Sixth, phosphatidylglycerophosphatase and protein-tyrosine phosphatase dephosphorylates PGP to form phosphatidylglycerol (PG). Last, cardiolipin synthase catalyzes the synthesis of cardiolipin by transferring a phosphatidyl group from a second CDP-diacylglycerol to PG. It requires a divalent metal cation cofactor.

Reactions among these elements
1. Dihydroxyacetone phosphate + NADH => Glycerol 3-phosphate + NAD; enzyme: Glycerol-3-phosphate dehydrogenase [NAD(+)], cytoplasmic (Gpd1)
2. Isotetradecanoyl-CoA + Glycerol 3-phosphate => Coenzyme A + LysoPA(i-14:0/0:0); enzyme: Glycerol-3-phosphate acyltransferase

Proteins
Glycerol-3-phosphate dehydrogenase [NAD(+)], cytoplasmic (Gpd1, P13707); Glycerol-3-phosphate dehydrogenase [NAD(+)], cytoplasmic (Gpd1, Q5DTS5); 1-Acyl-sn-glycerol-3-phosphate acyltransferase epsilon (Agpat5, Q9D1E8); 1-acyl-sn-glycerol-3-phosphate acyltransferase epsilon (Agpat5, Q8CGN6); Phosphatidate cytidylyltransferase 2 (Cds2, Q99L43); Phosphatidate cytidylyltransferase 2 (Cds2, Q6NSU1); CDP-diacylglycerol--glycerol-3-phosphate 3-phosphatidyltransferase, mitochondrial (Pgs1, Q8BHF7); CDP-diacylglycerol--glycerol-3-phosphate 3-phosphatidyltransferase, mitochondrial (Pgs1, Q8R4R7); Phosphatidylglycerophosphatase and protein-tyrosine phosphatase 1 (Ptpmt1, Q66GT5); Phosphatidylglycerophosphatase and protein-tyrosine phosphatase 1 (Ptpmt1, Q9D622); Glycerol-3-phosphate acyltransferase; Cardiolipin synthase

Genes in the diagram
Gpam, Crls1

Metabolites
CDP-DG(a-21:0/i-22:0); CDP-DG(i-14:0/i-19:0); Coenzyme A; Cytidine monophosphate; Cytidine triphosphate; Dihydroxyacetone phosphate; Glycerol 3-phosphate; Hydrogen Ion; Isononadecanoyl-CoA; Isotetradecanoyl-CoA; LysoPA(i-14:0/0:0); NAD; NADH; PG(16:0/16:0); Phosphate; Pyrophosphate; Water